bin_019 (David-Lee86/min-com-choc): fructan biosynthesis
Organism: an organism or community that the file does not name
5 reactions and 3 genes.

1. RXN-1804
   1-kestotriose + sucrose → 1,6-kestotetraose + D-glucopyranose  (cytosol)
   Genes: (bin_019_contig31_232465_233724_-) or (bin_019_contig31_234644_235243_-) or (bin_019_contig31_235378_235890_-)

2. RXN-1803
   2 sucrose → 6-kestotriose + D-glucopyranose  (cytosol)
   Genes: (bin_019_contig31_232465_233724_-) or (bin_019_contig31_234644_235243_-) or (bin_019_contig31_235378_235890_-)

3. RXN-1802
   1-kestotriose + sucrose → neokestose + sucrose  (cytosol)

4. Sucrose:sucrose 1F-beta-D-fructosyltransferase
   2 sucrose → 1-kestotriose + D-glucopyranose  (cytosol)

5. RXN-1801
   2 1-kestotriose → 1,1-kestotetraose + sucrose  (cytosol)

Genes: bin_019_contig31_232465_233724_-, bin_019_contig31_234644_235243_-, bin_019_contig31_235378_235890_-